2-Oxocarboxylic acid metabolism - Vibrio sabulosilitoris MAO6
KEGG pathway vsb01210
Organism: Vibrio sabulosilitoris MAO6
Projected from a reference pathway through KEGG orthologs, so not all of it need apply to this organism.
Only part of this genome's gene assignments is listed here.
Class: Pathway map

2-Oxocarboxylic acids, also called 2-oxo acids and alpha-keto acids, are the most elementary set of metabolites that includes pyruvate (2-oxopropanoate), 2-oxobutanoate, oxaloacetate (2-oxosuccinate) and 2-oxoglutarate. This diagram illustrates the architecture of chain extension and modification reaction modules for 2-oxocarboxylic acids. The chain extension module RM001 is a tricarboxylic pathway where acetyl-CoA derived carbon is used to extend the chain length by one. The chain modification modules RM002 (including RM032) and RM033, together with a reductive amination step (RC00006 or RC00036), generate basic and branched-chain amino acids, respectively. The modification module RM030 is used in the biosynthesis of glucosinolates, a class of plant secondary metabolites, for conversion to oxime followed by addition of thio-glucose moiety. Furthermore, the chain extension from 2-oxoadipate to 2-oxosuberate is followed by coenzyme B biosynthesis in methonogenic archaea.

Citrate cycle, first carbon oxidation, oxaloacetate => 2-oxoglutarate (module M00010, complete in this genome)
(1) Oxaloacetate + Acetyl-CoA => Citrate. Reaction R00351.
(2) Citrate => Isocitrate. Citrate <=> cis-Aconitate + H2O (R01325, EC 4.2.1.3). Catalysed by aconitate hydratase 2 / 2-methylisocitrate dehydratase: acnB_1 (MAO6_08820). Then: Isocitrate <=> cis-Aconitate + H2O (R01900, EC 4.2.1.3). Catalysed by aconitate hydratase 2 / 2-methylisocitrate dehydratase: acnB_1. Alternatively: Citrate <=> Isocitrate (R01324, EC 4.2.1.3). Catalysed by aconitate hydratase 2 / 2-methylisocitrate dehydratase: acnB_1.
(3) Isocitrate => 2-Oxoglutarate. Reaction R01899 then R00268 or R00267 or R00709.

Further reactions
  Pyruvate => (S)-2-Acetolactate. (S)-2-Acetolactate + CO2 <=> 2 Pyruvate (R00226, EC 2.2.1.6). Catalysed by acetolactate synthase I/III small subunit: ilvN (MAO6_30250).
  2-Oxobutanoate => (S)-2-Aceto-2-hydroxybutanoate. Pyruvate + 2-Oxobutanoate <=> (S)-2-Aceto-2-hydroxybutanoate + CO2 (R08648, EC 2.2.1.6). Catalysed by acetolactate synthase I/III small subunit: ilvN.
  N-Acetyl-L-glutamate => N-Acetyl-L-glutamate 5-phosphate. ATP + N-Acetyl-L-glutamate <=> ADP + N-Acetyl-L-glutamate 5-phosphate (R02649, EC 2.7.2.8). Catalysed by acetylglutamate kinase: argB (MAO6_06210).
  N-Acetyl-L-glutamate 5-phosphate => N-Acetyl-L-glutamate 5-semialdehyde. N-Acetyl-L-glutamate 5-semialdehyde + Orthophosphate + NADP+ <=> N-Acetyl-L-glutamate 5-phosphate + NADPH + H+ (R03443, EC 1.2.1.38). Catalysed by N-acetyl-gamma-glutamyl-phosphate reductase: argC (MAO6_06200).
  L-Aspartate => 4-Phospho-L-aspartate. ATP + L-Aspartate <=> ADP + 4-Phospho-L-aspartate (R00480, EC 2.7.2.4). Catalysed by aspartate kinase: lysC (MAO6_07580).
  2-Oxoglutarate => Succinyl-CoA. 2-Oxoglutarate + CoA + NAD+ <=> Succinyl-CoA + CO2 + NADH + H+ (R08549, EC 1.2.1.105). Catalysed by 2-oxoglutarate dehydrogenase E1 component: sucA (MAO6_26720); dihydrolipoyl dehydrogenase: MAO6_06240, lpdA_1 (MAO6_08590); 2-oxoglutarate dehydrogenase E2 component (dihydrolipoamide succinyltransferase): odhB (MAO6_26710).
  2-Oxoadipate => Glutaryl-CoA. 2-Oxoadipate + CoA + NAD+ <=> Glutaryl-CoA + CO2 + NADH + H+ (R01933, EC 1.2.1.-). Catalysed by dihydrolipoyl dehydrogenase: MAO6_06240, lpdA_1; 2-oxoglutarate dehydrogenase E2 component (dihydrolipoamide succinyltransferase): odhB.
  Pyruvate => Acetyl-CoA. Pyruvate + CoA + NAD+ <=> Acetyl-CoA + CO2 + NADH + H+ (R00209, EC 1.2.1.104). Catalysed by pyruvate dehydrogenase E1 component: aceE (MAO6_08570); dihydrolipoyl dehydrogenase: MAO6_06240, lpdA_1; pyruvate dehydrogenase E2 component (dihydrolipoyllysine-residue acetyltransferase): aceF (MAO6_08580).
  3-Methyl-2-oxobutanoic acid => 2-Methylpropanoyl-CoA. 3-Methyl-2-oxobutanoic acid + CoA + NAD+ <=> 2-Methylpropanoyl-CoA + CO2 + NADH + H+ (R01210, EC 1.2.1.25). Catalysed by dihydrolipoyl dehydrogenase: MAO6_06240, lpdA_1.
  (S)-3-Methyl-2-oxopentanoic acid => (S)-2-Methylbutanoyl-CoA. (S)-3-Methyl-2-oxopentanoic acid + CoA + NAD+ <=> (S)-2-Methylbutanoyl-CoA + CO2 + NADH + H+ (R03171, EC 1.2.1.25). Catalysed by dihydrolipoyl dehydrogenase: MAO6_06240, lpdA_1.
  4-Methyl-2-oxopentanoate => 3-Methylbutanoyl-CoA. 4-Methyl-2-oxopentanoate + CoA + NAD+ <=> 3-Methylbutanoyl-CoA + CO2 + NADH + H+ (R01651, EC 1.2.1.25). Catalysed by dihydrolipoyl dehydrogenase: MAO6_06240, lpdA_1.

Modules complete in this genome
  Citrate cycle, first carbon oxidation, oxaloacetate => 2-oxoglutarate (M00010)
  Citrate cycle, second carbon oxidation, 2-oxoglutarate => oxaloacetate (M00011)
  Pyruvate oxidation, pyruvate => acetyl-CoA (M00307)
